Chloroalkane and chloroalkene degradation in an organism or community that the file does not name
Subsystem of 1496.5996.PATRIC.KEGGprot.bhi (csbl/cdifficile_diet_interactions), a genome-scale metabolic model of an organism or community that the file does not name. It holds 7 reactions and 9 genes.
The model file names no subsystems; reactions are grouped by the subsystem or pathway that their identifiers have in BiGG, VMH, KEGG or MetaCyc, so a group may be only a fragment of its pathway.
Identifiers like phy:AJ81_06075 are KEGG genes, often of other species, which seem to stand in for this genome's matching genes.

reaction | equation | compartment | EC | gene rule | PMID
cis-3-Chloro-2-propene-1-ol:NAD+ oxidoreductase | cis-3-Chloro-2-propene-1-ol + NAD <=> cis-3-Chloroallyl aldehyde + NADH + H+ | cytosol | 1.1.1.1 | phy:AJ81_06075 or pdc:CDIF630_03250 or pdc:CDIF630_03291 or cdf:CD630_03340 or toc:Toce_0214 | -
rxn06890 | H2O + cis-3-Chloroallyl aldehyde => cis-3-Chloroacrylic acid + 3 H+ | cytosol | 1.2.1.3 | cdf:CD630_22060 | -
Reduced Ferredoxin:Acetylene Oxidoreductase (Atp-Hydrolysing) | Ethyne + H2O + ATP + H+ + Reducedferredoxin <=> Ethylene + ADP + Phosphate + Oxidizedferredoxin | cytosol | 1.18.6.1 | mzi:HWN40_01995 or metf:CFE53_03355 | -
Chloroacetaldehyde:NAD+ oxidoreductase | 2-Chloroethanal + H2O + NAD <=> Chloroacetic acid + NADH + 2 H+ | cytosol | 1.2.1.-, 1.2.1.3 | cdf:CD630_22060 | -
rxn03790 | PCE + H+ <=> TCE + Cl- | cytosol | 1.97.1.8 | shal:SHALO_1495 | -
rxn03792 | TCE + H+ <=> cis-1,2-Dichloroethene + Cl- | cytosol | 1.97.1.8 | shal:SHALO_1495 | -
rxn03791 | H+ + TCE <=> trans-1,2-Dichloroethene + Cl- | cytosol | 1.97.1.8 | shal:SHALO_1495 | -